AGORA2 Enterococcus faecalis ATCC 4200: Beta-alanine metabolism
Organism: Enterococcus faecalis ATCC 4200
6 reactions and 11 genes.

- 4-Aminobutanal + H2O + NAD+ → 4-Aminobutanoate + 2 H+ + NADH in the cytosol. Aminobutyraldehyde Dehydrogenase (EC 1.2.1.-, 1.2.1.19, 1.2.1.3), encoded by WP_002363446.1 or (EFDG_RS16300 or WP_002381968.1).
- 4-Aminobutanal + H2O + NADP+ ⇌ 4-Aminobutanoate + 2 H+ + NADPH in the cytosol. 4-Aminobutyraldehyde:nad[c]+ oxidoreductase (EC 1.2.1.3), encoded by WP_002363446.1.
- L-aspartate + H+ → beta-alanine + CO2 in the cytosol. Aspartate 1-Decarboxylase (EC 4.1.1.11, 4.1.1.15), encoded by 565642.4.2262.peg.
- beta-Alanopine + H2O + NAD+ ⇌ beta-alanine + H+ + NADH + Pyruvate in the cytosol. N-(D-1-carboxyethyl)-beta-alanine:NAD+ oxidoreductase(beta-alanine-forming), encoded by EFDG_RS17870 or WP_002360302.1 or WP_002355209.1.
- H2O + N-Acetyl-beta-alanine ⇌ Acetate + beta-alanine in the cytosol. N-Acetyl-beta-alanine amidohydrolase, encoded by WP_002386286.1 or EFDG_RS13420 or EFDG_RS16945 or WP_002363827.1.
- beta-Aminopropion aldehyde + H2O + NAD+ → beta-alanine + 2 H+ + NADH in the cytosol. Beta-Aminopropion Aldehyde:NAD+ Oxidoreductase, encoded by WP_002363446.1.

Genes: WP_002363446.1, EFDG_RS16300, WP_002381968.1, 565642.4.2262.peg, EFDG_RS17870, WP_002360302.1, WP_002355209.1, WP_002386286.1, EFDG_RS13420, EFDG_RS16945, WP_002363827.1